De Novo Triacylglycerol Biosynthesis TG(18:0/22:2(13Z,16Z)/22:0) (SMP0168705)

Organism: Rattus norvegicus
Category: Metabolite Pathway / Metabolic
Propagated by homology from SMP0018649

Description
A triglyceride (TG, triacylglycerol, TAG, or triacylglyceride) is an ester derived from glycerol and three fatty acids. Triglycerides are the main constituents of body fat in humans and other animals, as well as vegetable fat. They are also present in the blood to enable the bidirectional transference of adipose fat and blood glucose from the liver, and are a major component of human skin oils. (Wikipedia) De novo biosynthesis of triglycerides is also known as the phosphatidic acid pathway, and it is mainly associated with the liver and adipose tissue. All membrane-localized enzymes are coloured dark green in the image. First, dihydroxyacetone phosphate (or glycerone phosphate) from glycolysis is used by the cytosolic enzyme glycerol-3-phosphate dehydrogenase [NAD(+)] to synthesize sn-glycerol 3-phosphate. Second, the mitochondrial outer membrane enzyme glycerol-3-phosphate acyltransferase esterifies an acyl-group to the sn-1 position of sn-glycerol 3-phosphate to form 1-acyl-sn-glycerol 3-phosphate (lysophosphatidic acid or LPA). The next three steps are localized to the endoplasmic reticulum membrane. The enzyme 1-acyl-sn-glycerol-3-phosphate acyltransferase converts LPA into phosphatidic acid (1,2-diacyl-sn-glycerol 3-phosphate) by esterifying an acyl-group to the sn-2 position of the glycerol backbone. Next, magnesium-dependent phosphatidate phosphatase catalyzes the conversion of phosphatidic acid into diacylglycerol. Last, the enzyme diacylglycerol O-acyltransferase synthesizes triacylglycerol from diacylglycerol and a fatty acyl-CoA.

Reactions among these elements
1. Dihydroxyacetone phosphate + NADH => Glycerol 3-phosphate + NAD; catalysed by Glycerol-3-phosphate dehydrogenase [NAD(+)], cytoplasmic
2. Stearoyl-CoA + Glycerol 3-phosphate => Coenzyme A + LysoPA(18:0/0:0); catalysed by Glycerol-3-phosphate acyltransferase (Gpat2), glycerol-3-phosphate acyltransferase
3. LysoPA(18:0/0:0) + Docosadienoyl-CoA => Coenzyme A + PA(18:0/22:2(13Z,16Z)); catalysed by 1-Acyl-sn-glycerol-3-phosphate acyltransferase
4. PA(18:0/22:2(13Z,16Z)) + Water => DG(18:0/22:2(13Z,16Z)/0:0) + Phosphate; catalysed by Phosphatidate phosphatase
5. DG(18:0/22:2(13Z,16Z)/0:0) + Docosanoyl-CoA => TG(18:0/22:2(13Z,16Z)/22:0) + Coenzyme A; catalysed by Diacylglycerol O-acyltransferase

Proteins
Glycerol-3-phosphate dehydrogenase [NAD(+)], cytoplasmic (Gpd1, Q5I0F4)

Metabolites
Coenzyme A; DG(18:0/22:2(13Z,16Z)/0:0); Dihydroxyacetone phosphate; Docosadienoyl-CoA; Docosanoyl-CoA; Glycerol 3-phosphate; Hydrogen Ion; LysoPA(18:0/0:0); NAD; NADH; PA(18:0/22:2(13Z,16Z)); Phosphate; Stearoyl-CoA; TG(18:0/22:2(13Z,16Z)/22:0); Water

References
PMID 15057822, PMID 22673903